Lactobacillus rhamnosus strain Lrh18 (Tjmoutinho/Lactobacillus): Retinol metabolism
Organism: Lacticaseibacillus rhamnosus
4 reactions and 3 genes.
The model file names no subsystems; reactions are grouped by the subsystem or pathway that their identifiers have in BiGG, VMH, KEGG or MetaCyc, so a group may be only a fragment of its pathway.

- Palmitoyl-CoA + Retinol <=> CoA + Retinol palmitate in the cytosol. Palmitoyl-CoA:retinol O-acyltransferase (EC 2.3.1.76), encoded by 47715_._164_._peg_._2859.
- Retinol + Acyl-CoA <=> CoA + H+ + Retinyl ester in the cytosol. Acyl-CoA:retinol O-acyltransferase (EC 2.3.1.76), encoded by 47715_._164_._peg_._2859.
- NAD + Retinol <=> NADH + H+ + Retinal in the cytosol. Retinol:NAD+ oxidoreductase (EC 1.1.1.1, 1.1.1.105), encoded by 47715_._164_._peg_._1454 or 47715_._164_._peg_._2685.
- Palmitoyl-CoA + 11-cis-Retinol <=> CoA + 11-cis-Retinyl palmitate in the cytosol. Palmitoyl-CoA:retinol O-acyltransferase (EC 2.3.1.76), encoded by 47715_._164_._peg_._2859.

Genes: 47715_._164_._peg_._2859, 47715_._164_._peg_._1454, 47715_._164_._peg_._2685